A KEGG organism pathway
Organism: Nostoc sp. NIES-3756 (Prokaryotes > Bacteria > Cyanobacteriota > Nostoc) (part 2 of 2)
Projected from a reference pathway through KEGG orthologs, so not all of it need apply to this organism.

Further reactions:
  2-Oxoglutarate <=> Succinyl-CoA. 2-Oxoglutarate + CoA + NAD+ <=> Succinyl-CoA + CO2 + NADH + H+ (R08549, EC 1.2.1.105). Catalysed by dihydrolipoyl dehydrogenase: NOS3756_35470.
  4-Aminobutanoate <=> Succinate semialdehyde. 4-Aminobutanoate + 2-Oxoglutarate <=> Succinate semialdehyde + L-Glutamate (R01648, EC 2.6.1.19). Catalysed by 4-aminobutyrate aminotransferase: NOS3756_09770.
  L-Glutamate <=> L-Glutamyl-tRNA(Glu). tRNA(Glu) + L-Glutamate + ATP <=> L-Glutamyl-tRNA(Glu) + Diphosphate + AMP (R05578, EC 6.1.1.17). Catalysed by glutamyl-tRNA synthetase: gltX (NOS3756_40110).
  L-Glutamyl-tRNA(Glu) <=> (S)-4-Amino-5-oxopentanoate. L-Glutamyl-tRNA(Glu) + NADPH + H+ <=> (S)-4-Amino-5-oxopentanoate + tRNA(Glu) + NADP+ (R04109, EC 1.2.1.70). Catalysed by glutamyl-tRNA reductase: hemA (NOS3756_50570).
  (S)-4-Amino-5-oxopentanoate <=> 5-Aminolevulinate. 5-Aminolevulinate <=> (S)-4-Amino-5-oxopentanoate (R02272, EC 5.4.3.8). Catalysed by glutamate-1-semialdehyde 2,1-aminomutase: NOS3756_03000.
  5-Aminolevulinate <=> Porphobilinogen. 2 5-Aminolevulinate <=> Porphobilinogen + 2 H2O (R00036, EC 4.2.1.24). Catalysed by porphobilinogen synthase: NOS3756_02040, NOS3756_36770.
  Porphobilinogen <=> Hydroxymethylbilane. 4 Porphobilinogen + H2O <=> Hydroxymethylbilane + 4 Ammonia (R00084, EC 2.5.1.61). Catalysed by hydroxymethylbilane synthase: NOS3756_54190.
  Hydroxymethylbilane <=> Uroporphyrinogen III. Hydroxymethylbilane <=> Uroporphyrinogen III + H2O (R03165, EC 4.2.1.75). Catalysed by uroporphyrinogen III methyltransferase / synthase: NOS3756_25440.
  Uroporphyrinogen III <=> Precorrin 2. 2 S-Adenosyl-L-methionine + Uroporphyrinogen III <=> 2 S-Adenosyl-L-homocysteine + Precorrin 2 (R03194, EC 2.1.1.107). Catalysed by uroporphyrin-III C-methyltransferase: NOS3756_32690; uroporphyrinogen III methyltransferase / synthase: NOS3756_25440.
  3-Phospho-D-glycerate <=> 3-Phosphonooxypyruvate. 3-Phospho-D-glycerate + NAD+ <=> 3-Phosphonooxypyruvate + NADH + H+ (R01513, EC 1.1.1.95). Catalysed by D-3-phosphoglycerate dehydrogenase / 2-oxoglutarate reductase: NOS3756_54110.
  D-Fructose 6-phosphate <=> D-Erythrose 4-phosphate. D-Fructose 6-phosphate + Orthophosphate <=> Acetyl phosphate + D-Erythrose 4-phosphate + H2O (R00761, EC 4.1.2.22). Catalysed by xylulose-5-phosphate/fructose-6-phosphate phosphoketolase: NOS3756_35760.
  D-Fructose 6-phosphate <=> D-Fructose 1,6-bisphosphate. Diphosphate + D-Fructose 6-phosphate <=> Orthophosphate + D-Fructose 1,6-bisphosphate (R00764, EC 2.7.1.90). Catalysed by ATP-dependent phosphofructokinase / diphosphate-dependent phosphofructokinase: pfkA.
  D-Ribose 5-phosphate <=> 5-Phospho-alpha-D-ribose 1-diphosphate. ATP + D-Ribose 5-phosphate <=> AMP + 5-Phospho-alpha-D-ribose 1-diphosphate (R01049, EC 2.7.6.1). Catalysed by ribose-phosphate pyrophosphokinase: NOS3756_06950.
  L-Serine <=> O-Acetyl-L-serine. L-Serine + Acetyl-CoA <=> O-Acetyl-L-serine + CoA (R00586, EC 2.3.1.30). Catalysed by serine O-acetyltransferase: NOS3756_14450, NOS3756_17330, NOS3756_35650.
  Hydrogen sulfide + O-Acetyl-L-serine <=> Acetate + L-Cysteine. O-Acetyl-L-serine + Hydrogen sulfide <=> L-Cysteine + Acetate (R00897, EC 2.5.1.47). Catalysed by cysteine synthase: NOS3756_32190, NOS3756_46670, NOS3756_47210.
  L-Serine <=> 5,10-Methylenetetrahydromethanopterin. L-Serine + 5,6,7,8-Tetrahydromethanopterin <=> 5,10-Methylenetetrahydromethanopterin + Glycine + H2O (R09099, EC 2.1.2.1). Catalysed by glycine hydroxymethyltransferase: NOS3756_50450.
  2-Phospho-D-glycerate <=> 3-Phospho-D-glycerate (R01518, EC 5.4.2.12). Catalysed by 2,3-bisphosphoglycerate-independent phosphoglycerate mutase: NOS3756_12250.
  alpha-D-Glucose 6-phosphate <=> beta-D-Fructose 6-phosphate (R02740, EC 5.3.1.9). Catalysed by glucose-6-phosphate isomerase: NOS3756_55010.
  4-Hydroxybenzoate <=> Phenol. 4-Hydroxybenzoate <=> Phenol + CO2 (R01238, EC 4.1.1.61). Catalysed by flavin prenyltransferase: NOS3756_44350.
  S-(Hydroxymethyl)glutathione <=> S-Formylglutathione. S-(Hydroxymethyl)glutathione + NAD+ <=> S-Formylglutathione + NADH + H+ (R06983, EC 1.1.1.284). Catalysed by S-(hydroxymethyl)glutathione dehydrogenase / alcohol dehydrogenase: NOS3756_13040.
  S-Formylglutathione <=> Formate. S-Formylglutathione + H2O <=> Formate + Glutathione (R00527, EC 3.1.2.12). Catalysed by S-formylglutathione hydrolase: NOS3756_13090.
  D-Gluconic acid <=> 6-Phospho-D-gluconate. ATP + D-Gluconic acid <=> ADP + 6-Phospho-D-gluconate (R01737, EC 2.7.1.12). Catalysed by gluconokinase: NOS3756_33380.
  L-Aspartate 4-semialdehyde <=> (2S,4S)-4-Hydroxy-2,3,4,5-tetrahydrodipicolinate. L-Aspartate 4-semialdehyde + Pyruvate <=> (2S,4S)-4-Hydroxy-2,3,4,5-tetrahydrodipicolinate + H2O (R10147, EC 4.3.3.7). Catalysed by 4-hydroxy-tetrahydrodipicolinate synthase: dapA (NOS3756_42480).
  L-2,4-Diaminobutanoate <=> 1,3-Diaminopropane. L-2,4-Diaminobutanoate <=> 1,3-Diaminopropane + CO2 (R07650, EC 4.1.1.86). Catalysed by L-2,4-diaminobutyrate decarboxylase: NOS3756_36270.
  (S)-Allantoin <=> Allantoate. (S)-Allantoin + H2O <=> Allantoate (R02425, EC 3.5.2.5). Catalysed by allantoinase: NOS3756_44570.
  Urea <=> HCO3- + Ammonia. Urea + 2 H2O <=> HCO3- + 2 Ammonia (R13420, EC 3.5.1.5). Catalysed by urease subunit alpha: ureC (NOS3756_42590); urease subunit beta: NOS3756_42610; urease subunit gamma: ureA (NOS3756_42620).
  Ammonia <=> L-Glutamine. ATP + L-Glutamate + Ammonia <=> ADP + Orthophosphate + L-Glutamine (R00253, EC 6.3.1.2). Catalysed by glutamine synthetase: NOS3756_26220.
  Urate <=> 5-Hydroxyisourate. Urate + NADH + H+ + Oxygen <=> 5-Hydroxyisourate + NAD+ + H2O (R09514, EC 1.14.13.113). Catalysed by FAD-dependent urate hydroxylase: NOS3756_46980.
  Acrylic acid <=> Acrylamide. Acrylic acid + Ammonia <=> Acrylamide + H2O (R05551, EC 3.5.1.4). Catalysed by amidase: NOS3756_48450.
  Sulfate <=> Adenylyl sulfate. ADP + Sulfate <=> Orthophosphate + Adenylyl sulfate (R00530, EC 2.7.7.5). Catalysed by sulfate adenylyltransferase (ADP) / ATP adenylyltransferase: NOS3756_24640.
  3'-Phosphoadenylyl sulfate <=> Adenylyl sulfate. 3'-Phosphoadenylyl sulfate + H2O <=> Adenylyl sulfate + Orthophosphate (R00508, EC 3.1.3.7). Catalysed by 3'(2'), 5'-bisphosphate nucleotidase: amt1 (NOS3756_07330).
  Methanethiol <=> Hydrogen sulfide. Methanethiol + Oxygen + H2O <=> Hydrogen sulfide + Formaldehyde + Hydrogen peroxide (R01851, EC 1.8.3.4). Catalysed by methanethiol oxidase: NOS3756_34240.
  Nitrogen <=> Ammonia. 16 ATP + Nitrogen + 8 Reduced ferredoxin + 8 H+ + 16 H2O <=> 16 Orthophosphate + 16 ADP + 8 Oxidized ferredoxin + 2 Ammonia + Hydrogen (R05185, EC 1.18.6.1). Catalysed by nitrogenase molybdenum-iron protein alpha chain: NOS3756_16840; nitrogenase iron protein NifH: NOS3756_16830, nifH2; nitrogenase molybdenum-iron protein beta chain: NOS3756_16660.
  Thiosulfate <=> Sulfite. Thiosulfate + Cyanide ion <=> Sulfite + Thiocyanate (R01931, EC 2.8.1.1). Catalysed by thiosulfate/3-mercaptopyruvate sulfurtransferase: NOS3756_30660, NOS3756_44870; thiosulfate sulfurtransferase: NOS3756_41370.
  D-Glucose 1-phosphate <=> UDP-glucose. UTP + D-Glucose 1-phosphate <=> Diphosphate + UDP-glucose (R00289, EC 2.7.7.9). Catalysed by UTP--glucose-1-phosphate uridylyltransferase: NOS3756_21850; UTP---glucose-1-phosphate uridylyltransferase: NOS3756_46210.
  UDP-glucose <=> UDP-glucuronate. UDP-glucose + H2O + 2 NAD+ <=> UDP-glucuronate + 2 NADH + 2 H+ (R00286, EC 1.1.1.22). Catalysed by UDPglucose 6-dehydrogenase: NOS3756_47600.
  Ethanol <=> Acetaldehyde. Ethanol + NADP+ <=> Acetaldehyde + NADPH + H+ (R00746, EC 1.1.1.2). Catalysed by alcohol/geraniol dehydrogenase (NADP+): NOS3756_12740.
  Ethanol <=> Acetaldehyde. Ethanol + NAD+ <=> Acetaldehyde + NADH + H+ (R00754, EC 1.1.1.1). Catalysed by S-(hydroxymethyl)glutathione dehydrogenase / alcohol dehydrogenase: NOS3756_13040.
  D-Fructose 1-phosphate <=> Glycerone phosphate. D-Fructose 1-phosphate <=> Glycerone phosphate + D-Glyceraldehyde (R02568, EC 4.1.2.13). Catalysed by fructose-bisphosphate aldolase, class II: fda; fructose-bisphosphate aldolase, class I: NOS3756_00750.
  beta-D-Glucose <=> D-Glucono-1,5-lactone. beta-D-Glucose + NAD+ <=> D-Glucono-1,5-lactone + NADH + H+ (R01520, EC 1.1.1.47). Catalysed by glucose 1-dehydrogenase: NOS3756_19010.
  beta-D-Glucose <=> D-Glucono-1,5-lactone. beta-D-Glucose + NADP+ <=> D-Glucono-1,5-lactone + NADPH + H+ (R01521, EC 1.1.1.47). Catalysed by glucose 1-dehydrogenase: NOS3756_19010.
  beta-D-Glucose <=> beta-D-Glucose 6-phosphate. ATP + beta-D-Glucose <=> ADP + beta-D-Glucose 6-phosphate (R01600, EC 2.7.1.2). Catalysed by glucokinase: NOS3756_00360; glucokinase: NOS3756_15020, NOS3756_43350.
  beta-D-Glucose <=> beta-D-Glucose 6-phosphate. Polyphosphate + beta-D-Glucose <=> Polyphosphate + beta-D-Glucose 6-phosphate (R02187, EC 2.7.1.63). Catalysed by polyphosphate glucokinase: NOS3756_40380.
  alpha-D-Glucose <=> alpha-D-Glucose 6-phosphate. ATP + alpha-D-Glucose <=> ADP + alpha-D-Glucose 6-phosphate (R01786, EC 2.7.1.2). Catalysed by glucokinase: NOS3756_00360; glucokinase: NOS3756_15020, NOS3756_43350.
  alpha-D-Glucose <=> alpha-D-Glucose 6-phosphate. Polyphosphate + alpha-D-Glucose <=> Polyphosphate + alpha-D-Glucose 6-phosphate (R02189, EC 2.7.1.63). Catalysed by polyphosphate glucokinase: NOS3756_40380.
  Benzoyl phosphate <=> Benzoate. Benzoyl phosphate + H2O <=> Benzoate + Orthophosphate (R01421, EC 3.6.1.7). Catalysed by acylphosphatase: NOS3756_14240.
  Pyridoxine <=> Pyridoxal. Pyridoxine + NADP+ <=> Pyridoxal + NADPH + H+ (R01708, EC 1.1.1.65). Catalysed by pyridoxine 4-dehydrogenase: NOS3756_29470.
  Pyridoxamine <=> Pyridoxal. Pyridoxamine + H2O + Oxygen <=> Pyridoxal + Ammonia + Hydrogen peroxide (R01710, EC 1.4.3.5). Catalysed by pyridoxamine 5'-phosphate oxidase: NOS3756_14440, NOS3756_44430.
  Pyridoxine <=> Pyridoxal. Pyridoxine + Oxygen <=> Pyridoxal + Hydrogen peroxide (R01711, EC 1.4.3.5). Catalysed by pyridoxamine 5'-phosphate oxidase: NOS3756_14440, NOS3756_44430.
  L-Homoserine <=> O-Phospho-L-homoserine. ATP + L-Homoserine <=> ADP + O-Phospho-L-homoserine (R01771, EC 2.7.1.39). Catalysed by homoserine kinase: NOS3756_15360.
  O-Phospho-L-homoserine <=> L-Threonine. O-Phospho-L-homoserine + H2O <=> L-Threonine + Orthophosphate (R01466, EC 4.2.3.1). Catalysed by threonine synthase: NOS3756_37450, NOS3756_41180.
  L-Threonine <=> Glycine. L-Threonine <=> Glycine + Acetaldehyde (R00751, EC 4.1.2.48). Catalysed by threonine aldolase: NOS3756_37470.
  L-Homoserine <=> L-Aspartate 4-semialdehyde. L-Homoserine + NAD+ <=> L-Aspartate 4-semialdehyde + NADH + H+ (R01773, EC 1.1.1.3). Catalysed by homoserine dehydrogenase: NOS3756_05790.
  L-Homoserine <=> L-Aspartate 4-semialdehyde. L-Homoserine + NADP+ <=> L-Aspartate 4-semialdehyde + NADPH + H+ (R01775, EC 1.1.1.3). Catalysed by homoserine dehydrogenase: NOS3756_05790.
  LL-2,6-Diaminoheptanedioate <=> meso-2,6-Diaminoheptanedioate (R02735, EC 5.1.1.7). Catalysed by diaminopimelate epimerase: dapF_1 (NOS3756_22540), dapF_2 (NOS3756_27190).
  meso-2,6-Diaminoheptanedioate <=> L-Lysine. meso-2,6-Diaminoheptanedioate <=> L-Lysine + CO2 (R00451, EC 4.1.1.20). Catalysed by diaminopimelate decarboxylase: NOS3756_08190.
  Geraniol <=> Geranial. Geraniol + NADP+ <=> Geranial + NADPH + H+ (R03581, EC 1.1.1.183). Catalysed by alcohol/geraniol dehydrogenase (NADP+): NOS3756_12740.
  4-Hydroxyphenylglyoxylate <=> 4-Hydroxybenzaldehyde. 4-Hydroxyphenylglyoxylate <=> 4-Hydroxybenzaldehyde + CO2 (R02672, EC 4.1.1.7). Catalysed by benzoylformate decarboxylase: NOS3756_25150.
  O-Phospho-L-serine <=> 3-Phosphonooxypyruvate. O-Phospho-L-serine + 2-Oxoglutarate <=> 3-Phosphonooxypyruvate + L-Glutamate (R04173, EC 2.6.1.52). Catalysed by phosphoserine aminotransferase: NOS3756_36340.
  2,3,4,5-Tetrahydrodipicolinate <=> (2S,4S)-4-Hydroxy-2,3,4,5-tetrahydrodipicolinate. 2,3,4,5-Tetrahydrodipicolinate + NAD+ + H2O <=> (2S,4S)-4-Hydroxy-2,3,4,5-tetrahydrodipicolinate + NADH + H+ (R04198, EC 1.17.1.8). Catalysed by 4-hydroxy-tetrahydrodipicolinate reductase: NOS3756_50020.
  2,3,4,5-Tetrahydrodipicolinate <=> (2S,4S)-4-Hydroxy-2,3,4,5-tetrahydrodipicolinate. 2,3,4,5-Tetrahydrodipicolinate + NADP+ + H2O <=> (2S,4S)-4-Hydroxy-2,3,4,5-tetrahydrodipicolinate + NADPH + H+ (R04199, EC 1.17.1.8). Catalysed by 4-hydroxy-tetrahydrodipicolinate reductase: NOS3756_50020.
  Protoanemonin <=> cis-Acetylacrylate. Protoanemonin + H2O <=> cis-Acetylacrylate (R05510, EC 3.1.1.45). Catalysed by carboxymethylenebutenolidase: NOS3756_13640, NOS3756_20140, NOS3756_25610, NOS3756_37290.
  N-Succinyl-LL-2,6-diaminoheptanedioate <=> N-Succinyl-2-L-amino-6-oxoheptanedioate. N-Succinyl-LL-2,6-diaminoheptanedioate + 2-Oxoglutarate <=> N-Succinyl-2-L-amino-6-oxoheptanedioate + L-Glutamate (R04475, EC 2.6.1.17). Catalysed by acetylornithine/N-succinyldiaminopimelate aminotransferase: NOS3756_48720.
  cis-4-Carboxymethylenebut-2-en-4-olide <=> 2-Maleylacetate. cis-4-Carboxymethylenebut-2-en-4-olide + H2O <=> 2-Maleylacetate (R03893, EC 3.1.1.45). Catalysed by carboxymethylenebutenolidase: NOS3756_13640, NOS3756_20140, NOS3756_25610, NOS3756_37290.
  Chloroacetaldehyde <=> Chloroacetic acid. Chloroacetaldehyde + NAD+ + H2O <=> Chloroacetic acid + NADH + H+ (R05286, EC 1.2.1.3). Catalysed by aldehyde dehydrogenase (NAD+): NOS3756_31890, NOS3756_42560.
  Chloroacetic acid <=> Glycolate. Chloroacetic acid + H2O <=> Glycolate + Hydrochloric acid (R05287, EC 3.8.1.2, 3.8.1.3). Catalysed by 2-haloacid dehalogenase: NOS3756_34900, NOS3756_37240; haloacetate dehalogenase: NOS3756_18280.
  trans-3-Chloro-2-propene-1-ol <=> trans-3-Chloroallyl aldehyde. trans-3-Chloro-2-propene-1-ol + NAD+ <=> trans-3-Chloroallyl aldehyde + NADH + H+ (R05233, EC 1.1.1.1). Catalysed by S-(hydroxymethyl)glutathione dehydrogenase / alcohol dehydrogenase: NOS3756_13040.
  trans-3-Chloroallyl aldehyde <=> trans-3-Chloroacrylic acid. trans-3-Chloroallyl aldehyde + H2O <=> trans-3-Chloroacrylic acid + 2 H+ (R05237, EC 1.2.1.3). Catalysed by aldehyde dehydrogenase (NAD+): NOS3756_31890, NOS3756_42560.
  cis-3-Chloro-2-propene-1-ol <=> cis-3-Chloroallyl aldehyde. cis-3-Chloro-2-propene-1-ol + NAD+ <=> cis-3-Chloroallyl aldehyde + NADH + H+ (R05234, EC 1.1.1.1). Catalysed by S-(hydroxymethyl)glutathione dehydrogenase / alcohol dehydrogenase: NOS3756_13040.
  cis-3-Chloroallyl aldehyde <=> cis-3-Chloroacrylic acid. cis-3-Chloroallyl aldehyde + H2O <=> cis-3-Chloroacrylic acid + 2 H+ (R05238, EC 1.2.1.3). Catalysed by aldehyde dehydrogenase (NAD+): NOS3756_31890, NOS3756_42560.
  Hydroxylaminobenzene <=> 2-Aminophenol. 2-Aminophenol <=> Hydroxylaminobenzene (R05383, EC 5.4.4.1). Catalysed by (hydroxyamino)benzene mutase: NOS3756_28100.
  cis-2-Chloro-4-carboxymethylenebut-2-en-1,4-olide <=> 2-Chloromaleylacetate. cis-2-Chloro-4-carboxymethylenebut-2-en-1,4-olide + H2O <=> 2-Chloromaleylacetate (R05511, EC 3.1.1.45). Catalysed by carboxymethylenebutenolidase: NOS3756_13640, NOS3756_20140, NOS3756_25610, NOS3756_37290.
  trans-4-Carboxymethylenebut-2-en-4-olide <=> 2-Maleylacetate. trans-4-Carboxymethylenebut-2-en-4-olide + H2O <=> 2-Maleylacetate (R06838, EC 3.1.1.45). Catalysed by carboxymethylenebutenolidase: NOS3756_13640, NOS3756_20140, NOS3756_25610, NOS3756_37290.
  1-Carboxybiuret <=> Urea-1,3-dicarboxylate. 1-Carboxybiuret + H2O <=> Urea-1,3-dicarboxylate + Ammonia (R12333, EC 3.5.1.131). Catalysed by 1-carboxybiuret hydrolase: NOS3756_01940.
  N-Cyclohexylformamide <=> Cyclohexyl isocyanide. N-Cyclohexylformamide <=> Cyclohexyl isocyanide + H2O (R05771, EC 4.2.1.103). Catalysed by cyclohexyl-isocyanide hydratase: NOS3756_20200, NOS3756_47790.
  2,5-Dichloro-carboxymethylenebut-2-en-4-olide <=> 2,5-Dichloro-4-oxohex-2-enedioate. 2,5-Dichloro-carboxymethylenebut-2-en-4-olide + H2O <=> 2,5-Dichloro-4-oxohex-2-enedioate (R06835, EC 3.1.1.45). Catalysed by carboxymethylenebutenolidase: NOS3756_13640, NOS3756_20140, NOS3756_25610, NOS3756_37290.
  1-Hydroxymethylnaphthalene <=> 1-Naphthaldehyde. 1-Hydroxymethylnaphthalene + NAD+ <=> 1-Naphthaldehyde + NADH + H+ (R06917, EC 1.1.1.1). Catalysed by S-(hydroxymethyl)glutathione dehydrogenase / alcohol dehydrogenase: NOS3756_13040.
  (2-Naphthyl)methanol <=> 2-Naphthaldehyde. (2-Naphthyl)methanol + NAD+ <=> 2-Naphthaldehyde + NADH + H+ (R06927, EC 1.1.1.1). Catalysed by S-(hydroxymethyl)glutathione dehydrogenase / alcohol dehydrogenase: NOS3756_13040.
  2-Phenylacetamide <=> Phenylacetic acid. 2-Phenylacetamide + H2O <=> Phenylacetic acid + Ammonia (R02540, EC 3.5.1.4). Catalysed by amidase: NOS3756_48450.
  alpha-Oxo-benzeneacetic acid <=> Benzaldehyde. alpha-Oxo-benzeneacetic acid <=> Benzaldehyde + CO2 (R01764, EC 4.1.1.7). Catalysed by benzoylformate decarboxylase: NOS3756_25150.
  Benzamide <=> Benzoate. Benzamide + H2O <=> Benzoate + Ammonia (R05590, EC 3.5.1.4). Catalysed by amidase: NOS3756_48450.
  Trinitrotoluene <=> 4-Hydroxylamino-2,6-dinitrotoluene. Trinitrotoluene + 2 NADPH + 2 H+ <=> 4-Hydroxylamino-2,6-dinitrotoluene + 2 NADP+ + H2O (R08014, EC 1.-.-.-). Catalysed by N-ethylmaleimide reductase: NOS3756_15440, NOS3756_20990.
  2,4-Diamino-6-nitrotoluene <=> 2,4-Diamino-6-hydroxylaminotoluene (R08034, EC 1.12.99.6). Catalysed by uptake hydrogenase small subunit: NOS3756_47750; uptake hydrogenase large subunit: NOS3756_47760.
  Trinitrotoluene <=> 4-Hydroxylamino-2,6-dinitrotoluene. Trinitrotoluene + 2 NADH + 2 H+ <=> 4-Hydroxylamino-2,6-dinitrotoluene + 2 NAD+ + H2O (R08017, EC 1.-.-.-). Catalysed by N-ethylmaleimide reductase: NOS3756_15440, NOS3756_20990.
  Trinitrotoluene <=> 2-Hydroxylamino-4,6-dinitrotoluene. Trinitrotoluene + 2 NADH + 2 H+ <=> 2-Hydroxylamino-4,6-dinitrotoluene + 2 NAD+ + H2O (R08042, EC 1.-.-.-). Catalysed by N-ethylmaleimide reductase: NOS3756_15440, NOS3756_20990.
  Nerol <=> cis-Citral. Nerol + NADP+ <=> cis-Citral + NADPH + H+ (R08083, EC 1.1.1.183). Catalysed by alcohol/geraniol dehydrogenase (NADP+): NOS3756_12740.
  5-Fluoromuconolactone <=> 2-Maleylacetate. 5-Fluoromuconolactone + H2O <=> 2-Maleylacetate + Hydrofluoric acid (R08120, EC 3.1.1.45). Catalysed by carboxymethylenebutenolidase: NOS3756_13640, NOS3756_20140, NOS3756_25610, NOS3756_37290.
  4-Fluoromuconolactone <=> 2-Maleylacetate. 4-Fluoromuconolactone + H2O <=> 2-Maleylacetate + Hydrofluoric acid (R08121, EC 3.1.1.45). Catalysed by carboxymethylenebutenolidase: NOS3756_13640, NOS3756_20140, NOS3756_25610, NOS3756_37290.
  2,3,5-Trichlorodienelactone <=> 2,3,5-Trichloromaleylacetate. 2,3,5-Trichlorodienelactone + H2O <=> 2,3,5-Trichloromaleylacetate (R09136, EC 3.1.1.45). Catalysed by carboxymethylenebutenolidase: NOS3756_13640, NOS3756_20140, NOS3756_25610, NOS3756_37290.
  3-Chloro-2-methyldienelactone <=> 3-Chloro-2-methylmaleylacetate. 3-Chloro-2-methyldienelactone + H2O <=> 3-Chloro-2-methylmaleylacetate (R09220, EC 3.1.1.45). Catalysed by carboxymethylenebutenolidase: NOS3756_13640, NOS3756_20140, NOS3756_25610, NOS3756_37290.
  2-Chloro-5-methyl-cis-dienelactone <=> 2-Chloro-5-methylmaleylacetate. 2-Chloro-5-methyl-cis-dienelactone + H2O <=> 2-Chloro-5-methylmaleylacetate (R09222, EC 3.1.1.45). Catalysed by carboxymethylenebutenolidase: NOS3756_13640, NOS3756_20140, NOS3756_25610, NOS3756_37290.
  Methanesulfonic acid <=> Sulfite. Methanesulfonic acid + Reduced FMN + Oxygen <=> FMN + Sulfite + H2O + Formaldehyde (R10206, EC 1.14.14.34, 1.14.14.5). Catalysed by FMN reductase: NOS3756_30840; alkanesulfonate monooxygenase: NOS3756_05280, NOS3756_05360, NOS3756_30830, NOS3756_37270, NOS3756_51530, NOS3756_51540.

This pathway is Microbial metabolism in diverse environments - Nostoc sp. NIES-3756.
KEGG pathway non01120

Modules complete in this genome:
  Pentose phosphate pathway (Pentose phosphate cycle) (M00004)
  Pentose phosphate pathway, oxidative phase, glucose-6P => ribulose-5P (M00006)
  Pentose phosphate pathway, non-oxidative phase, fructose-6P => ribose-5P (M00007)
  Assimilatory nitrate reduction, nitrate => ammonia (M00531)
  CAM (Crassulacean acid metabolism), dark (M00168)
  Reductive pentose phosphate cycle (Calvin cycle) (M00165)
  Nitrogen fixation, nitrogen => ammonia (M00175)

Related pathways:
  Glycolysis / Gluconeogenesis; Citrate cycle (TCA cycle); Pentose phosphate pathway; Fructose and mannose metabolism; Ascorbate and aldarate metabolism; Purine metabolism; Glycine, serine and threonine metabolism; Lysine biosynthesis; Lysine degradation; Tyrosine metabolism; Phenylalanine metabolism; Chlorocyclohexane and chlorobenzene degradation; Fluorobenzoate degradation; Inositol phosphate metabolism; Pyruvate metabolism; Toluene degradation; Chloroalkane and chloroalkene degradation; Naphthalene degradation; Aminobenzoate degradation; Glyoxylate and dicarboxylate metabolism; Nitrotoluene degradation; Styrene degradation; Methane metabolism; Carbon fixation in photosynthetic organisms; Vitamin B6 metabolism; Nicotinate and nicotinamide metabolism; Atrazine degradation; Pinene, camphor and geraniol degradation; Nitrogen metabolism; Sulfur metabolism
